One subsystem of Bdellovibrionota (hariszaf/metabolic_toy_model), a genome-scale metabolic model of an organism or community that the file does not name: 16 reactions and 18 genes.
The model file names no subsystems; reactions are grouped by the subsystem or pathway that their identifiers have in BiGG, VMH, KEGG or MetaCyc, so a group may be only a fragment of its pathway.

1. ATP:L-aspartate 4-phosphotransferase, EC 2.7.2.4
   ATP + L-Aspartate ⇌ ADP + 4-Phospho-L-aspartate  (cytosol)
   Genes: ENSB:gSE83FdG5OFsvwB or ENSB:8SP7eWFbAhwEhHj or ENSB:0CTORDtv32TFBeA

2. L-Aspartate-4-semialdehyde:NADP+ oxidoreductase (phosphorylating), EC 1.2.1.11
   NADPH + H+ + 4-Phospho-L-aspartate → NADP + Phosphate + L-Aspartate4-semialdehyde  (cytosol)
   Genes: ENSB:ZaKGqiyNjovDWX-

3. Aminoacetone:oxygen oxidoreductase(deaminating)(flavin-containing), EC 1.4.3.21, 1.4.3.4
   H2O + O2 + Aminoacetone → NH3 + H2O2 + 2-Oxopropanal  (cytosol)
   Genes: ENSB:0thEDzEZDnwTOOZ

4. L-threonine ammonia-lyase (2-oxobutanoate-forming), EC 4.3.1.19
   L-Threonine → NH3 + 2-Oxobutyrate  (cytosol)
   Genes: ENSB:_2BhCzROHzVPKC4

5. D-Glycerate:NADP+ 2-oxidoreductase, EC 1.1.1.79, 1.1.1.81
   NADP + Glycerate ⇌ NADPH + H+ + Hydroxypyruvate  (cytosol)
   Genes: ENSB:zuYNVgHoDP5du0W

6. D-Glycerate:NAD+ 2-oxidoreductase, EC 1.1.1.26, 1.1.1.29, 1.1.1.81
   NAD + Glycerate ⇌ NADH + H+ + Hydroxypyruvate  (cytosol)
   Genes: ENSB:zuYNVgHoDP5du0W

7. ATP:L-homoserine O-phosphotransferase, EC 2.7.1.39
   ATP + L-Homoserine → ADP + H+ + O-Phospho-L-homoserine  (cytosol)
   Genes: ENSB:uWgaKbV-Mzj_7wr

8. O-phospho-L-serine phosphohydrolase, EC 3.1.3.3
   H2O + phosphoserine → Phosphate + L-Serine  (cytosol)
   Genes: ENSB:dyFixSVaqBopfKj

9. L-serine ammonia-lyase, EC 4.2.1.13, 4.3.1.17, 4.3.1.19
   L-Serine → NH3 + Pyruvate  (cytosol)
   Genes: ENSB:_2BhCzROHzVPKC4

10. 5,10-Methylenetetrahydrofolate:glycine hydroxymethyltransferase, EC 2.1.2.1
   H2O + Glycine + 5-10-Methylenetetrahydrofolate ⇌ L-Serine + Tetrahydrofolate  (cytosol)
   Genes: ENSB:EWA5IlExtBxpbqN

11. L-serine hydro-lyase (adding homocysteine; L-cystathionine-forming), EC 4.2.1.22
   L-Serine + Homocysteine ⇌ H2O + (2R)-2-azaniumyl-4-{[(2R)-2-azaniumyl-2-carboxylatoethyl]sulfanyl}butanoate  (cytosol)
   Genes: ENSB:oH4_1RitDAorkqA

12. S-aminomethyldihydrolipoylprotein:(6S)-tetrahydrofolate aminomethyltransferase (ammonia-forming), EC 2.1.2.10
   Tetrahydrofolate + S-Aminomethyldihydrolipoylprotein → NH3 + 5-10-Methylenetetrahydrofolate + Dihydrolipolprotein  (cytosol)
   Genes: ENSB:V3UGCMEWS3WiajZ and ENSB:rqqYM880xXw2iBR

13. glycine:lipoylprotein oxidoreductase (decarboxylating and acceptor-aminomethylating), EC 1.4.4.2
   Glycine + H+ + Lipoylprotein → CO2 + S-Aminomethyldihydrolipoylprotein  (cytosol)
   Genes: ENSB:TNovgbNuhVAemIt

14. 3-Phospho-D-glycerate:NAD+ 2-oxidoreductase, EC 1.1.1.95
   NAD + 3-Phosphoglycerate ⇌ NADH + H+ + 3-Phosphonooxypyruvate  (cytosol)
   Genes: ENSB:oIbDtVfTjISFrou or ENSB:ObwpbEE_pESXaIy

15. 3-Phosphoserine:2-oxoglutarate aminotransferase, EC 2.6.1.52
   2-Oxoglutarate + phosphoserine ⇌ L-Glutamate + 3-Phosphonooxypyruvate  (cytosol)
   Genes: ENSB:HKC8N-4dOtwiKwt

16. L-cystathionine cysteine-lyase (deaminating; 2-oxobutanoate-forming), EC 4.4.1.1
   H2O + Cystathionine → NH3 + L-Cysteine + 2-Oxobutyrate  (cytosol)
   Genes: ENSB:TO9BM7_MIC-L4Ih

Subsystem: Glycine, serine and threonine metabolism